One subsystem of Brevinemataceae_MAG_01_testmultiplegenomes (TheMEMOLab/SalmonMicrobialGenomeAtlas_SMGA), a genome-scale metabolic model of an organism or community that the file does not name: 3 reactions and 2 genes.

reaction | equation | compartment | EC | gene rule | PMID
L-Alanine Transaminase | 2-Oxoglutarate + L-alanine ⇌ L-glutamate + Pyruvate | cytosol | 2.6.1.2 | Brevinemataceae_MAG_01__testmultiplegenomes.RAST.CDS.487 | -
glutamate racemase | D-Glutamate ⇌ L-glutamate | cytosol | 5.1.1.3 | - | -
glutaminase | L-glutamine + H2O → L-glutamate + Ammonium | cytosol | 1.4.1.13, 1.4.7.1, 3.5.1.2 | Brevinemataceae_MAG_01__testmultiplegenomes.RAST.CDS.12 | -

Subsystem: Glutamate metabolism